One subsystem of v4.1.2 (Halion1/dFBA-Y.lipo), a genome-scale metabolic model of Yarrowia lipolytica: 55 reactions and 26 genes.

- (2S)-2-isopropyl-3-oxosuccinate + H+ => 4-methyl-2-oxopentanoate + CO2 in the cytoplasm. 2-oxo-4-methyl-3-carboxypentanoate decarboxylation (EC 2.6.1.42), encoded by YALI0F19910g. KEGG R01652. Reaction included due to orthology and bidirectional BLAST with S. cerevisiae gene, added by getModelFromHomology
- 2-oxoglutarate + L-leucine <=> 4-methyl-2-oxopentanoate + L-glutamate in the cytoplasm. leucine transaminase (EC 2.6.1.42), encoded by YALI0F19910g. PMID 9748245. KEGG R01090. Reaction included due to orthology and bidirectional BLAST with S. cerevisiae gene, added by getModelFromHomology
- 2-oxoglutarate + L-isoleucine <=> (S)-3-methyl-2-oxopentanoate + L-glutamate in the cytoplasm. isoleucine transaminase (EC 2.6.1.42), encoded by YALI0F19910g. PMID 8798704. KEGG R02199. Reaction included due to orthology and bidirectional BLAST with S. cerevisiae gene, added by getModelFromHomology
- 2-oxoglutarate + L-valine <=> 3-methyl-2-oxobutanoate + L-glutamate in the cytoplasm. valine transaminase (EC 2.6.1.42), encoded by YALI0F19910g. PMID 9748245. KEGG R01214. Reaction included due to orthology and bidirectional BLAST with S. cerevisiae gene, added by getModelFromHomology
- (2S)-2-isopropyl-3-oxosuccinate + H+ => 4-methyl-2-oxopentanoate + CO2 in the mitochondrion. 2-oxo-4-methyl-3-carboxypentanoate decarboxylation (EC 2.6.1.42), encoded by YALI0D01265g. KEGG R01652. Reaction included due to orthology and bidirectional BLAST with S. cerevisiae gene, added by getModelFromHomology
- 2-oxoglutarate + L-leucine <=> 4-methyl-2-oxopentanoate + L-glutamate in the mitochondrion. leucine transaminase (EC 2.6.1.42), encoded by YALI0D01265g. PMID 8798704. KEGG R01090. Reaction included due to orthology and bidirectional BLAST with S. cerevisiae gene, added by getModelFromHomology
- 4-methyl-2-oxopentanoate + CoA + NAD => CO2 + NADH + 3-methylbutanoyl-CoA in the mitochondrion. 4-methyl-2-oxopentanoate dehydrogenase (EC 1.2.1.-), encoded by YALI0D08690g and YALI0F05038g and YALI0D20768g and YALI0D23815g. Manual curation from iYali4
- FAD + 3-methylbutanoyl-CoA => FADH2 + 3-methylcrotonyl-CoA in the mitochondrion. 3-methylbutanoyl-CoA dehydrogenase; (EC 1.3.8.4), encoded by YALI0D12573g. Manual curation from iYali4
- ATP + bicarbonate + 3-methylcrotonyl-CoA => ADP + phosphate + 3-methylglutaconyl-CoA in the mitochondrion. 3-methylcrotonyl-CoA carboxylase (EC 6.4.1.4), encoded by YALI0B14619g. Manual curation from iYali4
- H2O + 3-methylglutaconyl-CoA => 3-hydroxy-3-methylglutaryl-CoA in the mitochondrion. 3-methylglutaconyl-CoA dehydratase (EC 4.2.1.18), no gene assigned. Manual curation from iYali4
- 2-oxoglutarate + L-isoleucine <=> (S)-3-methyl-2-oxopentanoate + L-glutamate in the mitochondrion. isoleucine transaminase (EC 2.6.1.42), encoded by YALI0D01265g. PMID 8798704. KEGG R02199. Reaction included due to orthology and bidirectional BLAST with S. cerevisiae gene, added by getModelFromHomology
- (S)-3-methyl-2-oxopentanoate + CoA + NAD => CO2 + NADH + (S)-2-methylbutanoyl-CoA in the mitochondrion. (S)3-methyl-2-oxopentanoate dehydrogenase (EC 1.2.1.-), encoded by YALI0D08690g and YALI0F05038g and YALI0D20768g and YALI0D23815g. Manual curation from iYali4
- 2-oxoglutarate + L-valine <=> 3-methyl-2-oxobutanoate + L-glutamate in the mitochondrion. valine transaminase, mitochondiral (EC 2.6.1.42), encoded by YALI0D01265g. PMID 9748245. KEGG R01214. Reaction included due to orthology and bidirectional BLAST with S. cerevisiae gene, added by getModelFromHomology
- 3-methyl-2-oxobutanoate + CoA + NAD => CO2 + NADH + 2-methylpropanoyl-CoA in the mitochondrion. 3-methyl-2-oxopentanoate dehydrogenase (EC 1.2.1.-), encoded by YALI0D08690g and YALI0F05038g and YALI0D20768g and YALI0D23815g. Manual curation from iYali4
- 2-oxoglutarate + gamma-aminobutyrate => L-glutamate + succinic semialdehyde in the cytoplasm. 4-aminobutyrate transaminase (EC 2.6.1.19), encoded by YALI0E18238g. PMID 10590462. KEGG R01648. Reaction included due to bidirectional BLAST with S. cerevisiae gene, added by getModelFromHomology
- 3-oxooctadecanoyl-CoA + CoA => acetyl-CoA + palmitoyl-CoA in the peroxisome. acetyl-CoA C-acyltransferase (palmitoyl-CoA) (EC 2.3.1.16), encoded by YALI0E18568g. Reaction included due to orthology and bidirectional BLAST with S. cerevisiae gene, added by getModelFromHomology
- 3-oxohexacosanoyl-CoA + CoA => acetyl-CoA + tetracosanoyl-CoA in the peroxisome. acetyl-CoA C-acyltransferase (tetracosanoyl-CoA) (EC 2.3.1.16), encoded by YALI0E18568g. Reaction included due to orthology and bidirectional BLAST with S. cerevisiae gene, added by getModelFromHomology
- 3-oxopalmitoyl-CoA + CoA => acetyl-CoA + myristoyl-CoA in the peroxisome. acetyl-CoA C-acyltransferase (myristoyl-CoA) (EC 2.3.1.16), encoded by YALI0E18568g. KEGG R03991. Reaction included due to orthology and bidirectional BLAST with S. cerevisiae gene, added by getModelFromHomology
- 2 acetyl-CoA => acetoacetyl-CoA + CoA in the cytoplasm. acetyl-CoA C-acetyltransferase (EC 2.3.1.9), encoded by YALI0B08536g or YALI0E11099g.
- acetoacetyl-CoA + acetyl-CoA + H2O => 3-hydroxy-3-methylglutaryl-CoA + CoA + H+ in the cytoplasm. hydroxymethylglutaryl CoA synthase (EC 2.3.3.10), encoded by YALI0F30481g. KEGG R01978. Reaction included due to orthology and bidirectional BLAST with S. cerevisiae gene, added by getModelFromHomology
- 3-oxotetradecanoyl-CoA + CoA => acetyl-CoA + lauroyl-CoA in the peroxisome. acetyl-CoA C-acyltransferase (lauroyl-CoA) (EC 2.3.1.16), encoded by YALI0E18568g. KEGG R03858. Reaction included due to orthology and bidirectional BLAST with S. cerevisiae gene, added by getModelFromHomology
- 3-oxodecanoyl-CoA + CoA => acetyl-CoA + octanoyl-CoA in the peroxisome. acetyl-CoA C-acyltransferase (octanoyl-CoA) (EC 2.3.1.16), encoded by YALI0E18568g. KEGG R03778. Reaction included due to orthology and bidirectional BLAST with S. cerevisiae gene, added by getModelFromHomology
- 3-oxolauroyl-CoA + CoA => acetyl-CoA + decanoyl-CoA in the peroxisome. acetyl-CoA C-acyltransferase (decanoyl-CoA) (EC 2.3.1.16), encoded by YALI0E18568g. KEGG R04742. Reaction included due to orthology and bidirectional BLAST with S. cerevisiae gene, added by getModelFromHomology
- acetaldehyde + H2O + NADP(+) => acetate + 2 H+ + NADPH in the cytoplasm. aldehyde dehydrogenase (acetaldehyde, NADP) (EC 1.2.1.4), encoded by YALI0C03025g or YALI0D07942g or YALI0E00264g or YALI0F04444g. PMID 15256563. KEGG R00711. Reaction included due to orthology with S. cerevisiae gene, added by getModelFromHomology
- acetaldehyde + H2O + NAD => acetate + 2 H+ + NADH in the mitochondrion. aldehyde dehydrogenase (acetylaldehyde, NAD) (EC 1.2.1.5), encoded by YALI0C03025g or YALI0D07942g or YALI0E00264g or YALI0F04444g. PMID 15256563. KEGG R00710. Reaction included due to orthology with S. cerevisiae gene, added by getModelFromHomology
- acetaldehyde + H2O + NADP(+) => acetate + 2 H+ + NADPH in the mitochondrion. aldehyde dehydrogenase (acetylaldehyde, NADP) (EC 1.2.1.5), encoded by YALI0C03025g or YALI0D07942g or YALI0E00264g or YALI0F04444g. PMID 15256563. KEGG R00711. Reaction included due to orthology with S. cerevisiae gene, added by getModelFromHomology
- H2O + indol-3-ylacetaldehyde + NAD => 2 H+ + indole-3-acetate + NADH in the mitochondrion. aldehyde dehydrogenase (indole-3-acetaldehyde, NAD) (EC 1.2.1.5), encoded by YALI0C03025g or YALI0D07942g or YALI0E00264g or YALI0F04444g. KEGG R02678. Reaction included due to orthology with S. cerevisiae gene, added by getModelFromHomology
- H2O + indol-3-ylacetaldehyde + NADP(+) => 2 H+ + indole-3-acetate + NADPH in the cytoplasm. aldehyde dehydrogenase (indole-3-acetaldehyde, NADP) (EC 1.2.1.4), encoded by YALI0C03025g or YALI0D07942g or YALI0E00264g or YALI0F04444g. Reaction included due to orthology with S. cerevisiae gene, added by getModelFromHomology
- H2O + indol-3-ylacetaldehyde + NADP(+) => 2 H+ + indole-3-acetate + NADPH in the mitochondrion. aldehyde dehydrogenase (indole-3-acetaldehyde, NADP) (EC 1.2.1.5), encoded by YALI0C03025g or YALI0D07942g or YALI0E00264g or YALI0F04444g. PMID 9675847. Reaction included due to orthology with S. cerevisiae gene, added by getModelFromHomology
- 4-aminobutanal + H2O + NAD => gamma-aminobutyrate + 2 H+ + NADH in the mitochondrion. Aminobutyraldehyde dehydrogenase (EC 1.2.1.5), encoded by YALI0C03025g or YALI0D07942g or YALI0E00264g or YALI0F04444g. KEGG R02549.
- L-glycine + NAD + THF => 5,10-methylenetetrahydrofolate + ammonium + CO2 + NADH in the mitochondrion. glycine cleavage system (EC 1.4.4.2, 1.8.1.4, 2.1.2.10), encoded by YALI0E00242g and YALI0F02849g and YALI0D20768g and YALI0A09856g. Reaction included due to orthology and bidirectional BLAST with S. cerevisiae gene, added by getModelFromHomology, manual curated grRules
- CoA + NAD + pyruvate => acetyl-CoA + CO2 + NADH in the mitochondrion. pyruvate dehydrogenase (EC 1.2.4.1, 1.8.1.4, 2.3.1.12), encoded by YALI0E27005g and YALI0F20702g and YALI0D20768g and YALI0B09845g and YALI0D23683g. PMID 8433986. KEGG R00209. Reaction included due to orthology and bidirectional BLAST with S. cerevisiae gene, added by getModelFromHomology, manual curated grRules
- 2 acetyl-CoA => acetoacetyl-CoA + CoA in the mitochondrion. acetyl-CoA C-acetyltransferase (EC 2.3.1.9), encoded by YALI0B08536g or YALI0E11099g.
- acetoacetyl-CoA + acetyl-CoA + H2O => 3-hydroxy-3-methylglutaryl-CoA + CoA + H+ in the mitochondrion. hydroxymethylglutaryl CoA synthase (EC 2.3.3.10), encoded by YALI0F30481g. KEGG R01978. Reaction included due to orthology and bidirectional BLAST with S. cerevisiae gene, added by getModelFromHomology
- 5,10-methenyl-THF + H2O => 5-formyltetrahydrofolic acid + H+ in the mitochondrion. tetrahydrofolate aminomethyltransferase (EC 1.4.4.2, 1.8.1.4, 2.1.2.10), encoded by YALI0E00242g and YALI0F02849g and YALI0D20768g and YALI0A09856g. Reaction included due to orthology and bidirectional BLAST with S. cerevisiae gene, added by getModelFromHomology, manual curated grRules
- CoA + acetoacetyl-CoA => 2 acetyl-CoA in the peroxisome. acetyl-CoA C-acyltransferase (acetyl-CoA) (EC 2.3.1.16), encoded by YALI0E18568g. PMID 12697341. Reaction included due to orthology and bidirectional BLAST with S. cerevisiae gene, added by getModelFromHomology
- CoA + 3-oxohexanoyl-CoA => acetyl-CoA + butanoyl-CoA in the peroxisome. acetyl-CoA C-acyltransferase (butanoyl-CoA) (EC 2.3.1.16), encoded by YALI0E18568g. PMID 12697341. Reaction included due to orthology and bidirectional BLAST with S. cerevisiae gene, added by getModelFromHomology
- CoA + 3-oxooctanoyl-CoA => acetyl-CoA + hexanoyl-CoA in the peroxisome. acetyl-CoA C-acyltransferase (hexanoyl-CoA) (EC 2.3.1.16), encoded by YALI0E18568g. PMID 12697341. Reaction included due to orthology and bidirectional BLAST with S. cerevisiae gene, added by getModelFromHomology
- CoA + 3-oxoicosanoyl-CoA => acetyl-CoA + stearoyl-CoA in the peroxisome. acetyl-CoA C-acyltransferase (stearoyl-CoA) (EC 2.3.1.16), encoded by YALI0E18568g. PMID 12697341. Reaction included due to orthology and bidirectional BLAST with S. cerevisiae gene, added by getModelFromHomology
- CoA + 3-oxodocosanoyl-CoA => acetyl-CoA + icosanoyl-CoA in the peroxisome. acetyl-CoA C-acyltransferase (icosanoyl-CoA) (EC 2.3.1.16), encoded by YALI0E18568g. PMID 12697341. Reaction included due to orthology and bidirectional BLAST with S. cerevisiae gene, added by getModelFromHomology
- CoA + 3-oxotetracosanoyl-CoA => acetyl-CoA + docosanoyl-CoA in the peroxisome. acetyl-CoA C-acyltransferase (docosanoyl-CoA) (EC 2.3.1.16), encoded by YALI0E18568g. PMID 12697341. Reaction included due to orthology and bidirectional BLAST with S. cerevisiae gene, added by getModelFromHomology
- CoA + 3-oxo-cis-hexadec-9-enoyl-CoA => acetyl-CoA + cis-tetradec-7-enoyl-CoA in the peroxisome. acetyl-CoA C-acyltransferase (cis-tetradec-7-enoyl-CoA) (EC 2.3.1.16), encoded by YALI0E18568g. PMID 12697341. Reaction included due to orthology and bidirectional BLAST with S. cerevisiae gene, added by getModelFromHomology
- CoA + 3-oxo-cis-tetradec-7-enoyl-CoA => acetyl-CoA + cis-dodec-5-enoyl-CoA in the peroxisome. acetyl-CoA C-acyltransferase (cis-dodec-5-enoyl-CoA) (EC 2.3.1.16), encoded by YALI0E18568g. PMID 12697341. Reaction included due to orthology and bidirectional BLAST with S. cerevisiae gene, added by getModelFromHomology
- CoA + 3-oxo-cis-dodec-5-enoyl-CoA => acetyl-CoA + cis-dec-3-enoyl-CoA in the peroxisome. acetyl-CoA C-acyltransferase (cis-dec-3-enoyl-CoA) (EC 2.3.1.16), encoded by YALI0E18568g. PMID 12697341. Reaction included due to orthology and bidirectional BLAST with S. cerevisiae gene, added by getModelFromHomology
- CoA + 3-oxo-cis-octadec-9-enoyl-CoA => acetyl-CoA + cis-hexadec-7-enoyl-CoA in the peroxisome. acetyl-CoA C-acyltransferase (cis-hexadec-7-enoyl-CoA) (EC 2.3.1.16), encoded by YALI0E18568g. PMID 12697341. Reaction included due to orthology and bidirectional BLAST with S. cerevisiae gene, added by getModelFromHomology
- CoA + 3-oxo-cis-hexadec-7-enoyl-CoA => acetyl-CoA + cis-tetradec-5-enoyl-CoA in the peroxisome. acetyl-CoA C-acyltransferase (cis-tetradec-5-enoyl-CoA) (EC 2.3.1.16), encoded by YALI0E18568g. PMID 12697341. Reaction included due to orthology and bidirectional BLAST with S. cerevisiae gene, added by getModelFromHomology
- CoA + 3-oxo-cis-tetradec-5-enoyl-CoA => acetyl-CoA + cis-dodec-3-enoyl-CoA in the peroxisome. acetyl-CoA C-acyltransferase (cis-dodec-3-enoyl-CoA) (EC 2.3.1.16), encoded by YALI0E18568g. PMID 12697341. Reaction included due to orthology and bidirectional BLAST with S. cerevisiae gene, added by getModelFromHomology
- H+ + L-glycine + lipoamide => CO2 + S(8)-aminomethyldihydrolipoamide in the mitochondrion. glycine-cleavage complex (lipoamide) (EC 1.4.4.2, 1.8.1.4, 2.1.2.10), encoded by YALI0E00242g and YALI0F02849g and YALI0D20768g and YALI0A09856g. Reaction included due to orthology and bidirectional BLAST with S. cerevisiae gene, added by getModelFromHomology, manual curated grRules
- S(8)-aminomethyldihydrolipoamide + THF => 5,10-methylenetetrahydrofolate + ammonium + dihydrolipoamide in the mitochondrion. glycine-cleavage system (lipoamide) (EC 1.4.4.2, 1.8.1.4, 2.1.2.10), encoded by YALI0E00242g and YALI0F02849g and YALI0D20768g and YALI0A09856g. Reaction included due to orthology and bidirectional BLAST with S. cerevisiae gene, added by getModelFromHomology, manual curated grRules
- dihydrolipoamide + NAD => H+ + lipoamide + NADH in the mitochondrion. glycine-cleavage complex (lipoamide) (EC 1.2.4.2, 1.4.4.2, 1.8.1.4, 2.1.2.10, 2.3.1.61), encoded by YALI0E00242g and YALI0F02849g and YALI0D20768g and YALI0A09856g. KEGG R01698. Reaction included due to orthology and bidirectional BLAST with S. cerevisiae gene, added by getModelFromHomology, manual curated grRules
- 2-oxoglutarate + H+ + lipoamide => CO2 + S(8)-succinyldihydrolipoamide in the mitochondrion. oxoglutarate dehydrogenase (lipoamide) (EC 1.2.4.2, 1.8.1.4, 2.3.1.61), encoded by YALI0E16929g and YALI0D20768g and YALI0E33517g. PMID 10224250. Reaction included due to bidirectional BLAST with S. cerevisiae gene, added by getModelFromHomology
- CoA + S(8)-succinyldihydrolipoamide => dihydrolipoamide + succinyl-CoA in the mitochondrion. oxoglutarate dehydrogenase (dihydrolipoamide S-succinyltransferase) (EC 1.2.4.2, 1.8.1.4, 2.3.1.61), encoded by YALI0E16929g and YALI0D20768g and YALI0E33517g. PMID 2178788. Reaction included due to bidirectional BLAST with S. cerevisiae gene, added by getModelFromHomology
- H+ + L-glycine + lipoylprotein => CO2 + S(8)-aminomethyldihydrolipoylprotein in the mitochondrion. glycine-cleavage complex (lipoylprotein) (EC 1.4.4.2, 1.8.1.4, 2.1.2.10), encoded by YALI0E00242g and YALI0F02849g and YALI0D20768g and YALI0A09856g. KEGG R03425. Reaction included due to orthology and bidirectional BLAST with S. cerevisiae gene, added by getModelFromHomology, manual curated grRules
- S(8)-aminomethyldihydrolipoylprotein + THF => 5,10-methylenetetrahydrofolate + ammonium + dihydrolipoylprotein in the mitochondrion. glycine-cleavage complex (lipoylprotein) (EC 1.4.4.2, 1.8.1.4, 2.1.2.10), encoded by YALI0E00242g and YALI0F02849g and YALI0D20768g and YALI0A09856g. Reaction included due to orthology and bidirectional BLAST with S. cerevisiae gene, added by getModelFromHomology, manual curated grRules
- dihydrolipoylprotein + NAD => H+ + lipoylprotein + NADH in the mitochondrion. glycine-cleavage complex (lipoylprotein) (EC 1.4.4.2, 1.8.1.4, 2.1.2.10), encoded by YALI0E00242g and YALI0F02849g and YALI0D20768g and YALI0A09856g. KEGG R03815. Reaction included due to orthology and bidirectional BLAST with S. cerevisiae gene, added by getModelFromHomology, manual curated grRules

Subsystem: Valine, leucine and isoleucine degradation